Citrate cycle (TCA cycle) in Nitrosomonas europaea ATCC 19718
Subsystem of Nitrosomonas_0 (cgj-tang/MAMBO_MCMC_run), a genome-scale metabolic model of Nitrosomonas europaea ATCC 19718. It holds 11 reactions and 10 genes.
The model file names no subsystems; reactions are grouped by the subsystem or pathway that their identifiers have in BiGG, VMH, KEGG or MetaCyc, so a group may be only a fragment of its pathway.

- NAD + L-Malate <-> NADH + Oxaloacetate + H+ in the cytosol_0. (S)-malate:NAD+ oxidoreductase (EC 1.1.1.299, 1.1.1.37), encoded by (fig|228410.6.peg.865) or (fig|228410.6.peg.865).
- H2O + Acetyl-CoA + Oxaloacetate -> CoA + H+ + Citrate in the cytosol_0. acetyl CoA oxaloacetate C acetyltransferase thioester hydrolysing (EC 2.3.3.1, 2.3.3.16, 2.3.3.3), encoded by (fig|228410.6.peg.2654) or (fig|228410.6.peg.1477).
- Citrate <-> H2O + cis-Aconitate in the cytosol_0. citrate hydro lyase cis aconitate forming (EC 4.2.1.3, 4.2.1.4), encoded by unknown gene and (fig|228410.6.peg.1114).
- Isocitrate <-> H2O + cis-Aconitate in the cytosol_0. isocitrate hydro lyase cis aconitate forming (EC 4.2.1.3), encoded by unknown gene and (fig|228410.6.peg.1114).
- ATP + CoA + Succinate <-> ADP + Phosphate + Succinyl-CoA in the cytosol_0. Succinate:CoA ligase (ADP-forming) (EC 6.2.1.5), encoded by (fig|228410.6.peg.54) and (fig|228410.6.peg.53).
- Succinyl-CoA + Dihydrolipoamide <-> CoA + S-Succinyldihydrolipoamide in the cytosol_0. succinyl-CoA:enzyme N6-(dihydrolipoyl)lysine S-succinyltransferase (EC 2.3.1.61), encoded by fig|228410.6.peg.2656.
- Lipoamide + 3-Carboxy-1-hydroxypropyl-ThPP <-> TPP + S-Succinyldihydrolipoamide in the cytosol_0. 3-Carboxy-1-hydroxypropyl-ThPP:lipoamde (EC 1.2.4.2), encoded by fig|228410.6.peg.2655.
- 2-Oxoglutarate + TPP + H+ -> CO2 + 3-Carboxy-1-hydroxypropyl-ThPP in the cytosol_0. 2-Oxoglutarate:Thiamin diphosphate 2-oxidoreductase(decarboxylating (EC 1.2.4.2), encoded by fig|228410.6.peg.2655.
- L-Malate <-> H2O + Fumarate in the cytosol_0. S malate hydro lyase fumarate forming (EC 4.2.1.2), encoded by fig|228410.6.peg.2562.
- NADP + Isocitrate <-> NADPH + H+ + Oxalosuccinate in the cytosol_0. Isocitrate:NADP+ oxidoreductase (decarboxylating) (EC 1.1.1.42), encoded by fig|228410.6.peg.1942.
- H+ + Oxalosuccinate -> CO2 + 2-Oxoglutarate in the cytosol_0. oxalosuccinate carboxy lyase 2 oxoglutarate forming (EC 1.1.1.42, 4.1.1.-), encoded by fig|228410.6.peg.1942.

Genes: fig|228410.6.peg.1942, fig|228410.6.peg.2655, fig|228410.6.peg.2656, fig|228410.6.peg.865, fig|228410.6.peg.54, fig|228410.6.peg.53, fig|228410.6.peg.2562, fig|228410.6.peg.1114, fig|228410.6.peg.2654, fig|228410.6.peg.1477